One subsystem of AGORA2 Lactobacillus casei 12A, a genome-scale metabolic model of Lactobacillus casei 12A, version 2.01: 9 reactions and 9 genes.
Reactions are grouped by the subsystem they have in other AGORA2 strains.

1. acyl-carrier protein synthase, EC 2.7.8.7
   apoprotein + CoA => acyl carrier protein + H+ + adenosine 3,5-bismonophosphate(4-)  (cytoplasm)
   Genes: P258_RS0104660 or WP_032777093.1 or P258_RS0108205

2. 2-dehydropantoate 2-reductase, EC 1.1.1.169
   2-Dehydropantoate + H+ + NADPH => NADP+ + (R)-Pantoate  (cytoplasm)
   Genes: 1051650.4.1391.peg

3. Pantothenate Kinase, EC 2.7.1.33
   ATP + (R)-Pantothenate => D-4-Phosphopantothenate + ADP + H+  (cytoplasm)
   Genes: 1051650.4.1761_7.peg

4. Phosphopantothenate-Cysteine Ligase, EC 6.3.2.-, 6.3.2.5
   D-4-Phosphopantothenate + ATP + L-cysteine => N-((R)-4-Phosphopantothenoyl)-L-cysteine + AMP + H+ + Diphosphate  (cytoplasm)
   Genes: P258_RS0108770

5. Phosphopantothenoylcysteine Decarboxylase, EC 4.1.1.36
   N-((R)-4-Phosphopantothenoyl)-L-cysteine + H+ => CO2 + Pantetheine 4-phosphate  (cytoplasm)
   Genes: 1051650.4.988.peg

6. Phosphopantetheine Adenylyltransferase (Ec 2.7.7.3)
   ATP + H+ + Pantetheine 4-phosphate => Dephospho-CoA + Diphosphate  (cytoplasm)
   Genes: 1051650.4.1266_15.peg

7. Dephospho Coenzyme A Kinase, EC 2.7.1.24
   ATP + Dephospho-CoA => ADP + CoA + H+  (cytoplasm)
   Genes: 1051650.4.1571_12.peg

8. ATP:Pantothenate 4-Phosphotransferase, EC 2.7.1.33
   ATP + pantetheine <=> ADP + H+ + Pantetheine 4-phosphate  (cytoplasm)
   Genes: 1051650.4.1761_7.peg

9. (R)-4-Phosphopantothenate:L-Cysteine Ligase Ec:6.3.2.5
   D-4-Phosphopantothenate + CTP + L-cysteine => N-((R)-4-Phosphopantothenoyl)-L-cysteine + CMP + H+ + Diphosphate  (cytoplasm)
   Genes: 1051650.4.988.peg

Genes: P258_RS0104660, WP_032777093.1, P258_RS0108205, 1051650.4.1571_12.peg, 1051650.4.1391.peg, 1051650.4.1761_7.peg, 1051650.4.988.peg, P258_RS0108770, 1051650.4.1266_15.peg

Subsystem: CoA synthesis